Stanieria-Cyanosphaera (paromita98/RECONSTRUCTION-OF-GENOME-SCALE-METABOLIC-MODEL): L-threonine degradation I
Organism: Stanieria cyanosphaera
3 reactions and 2 genes.

reaction | equation | compartment | EC | gene rule | PMID
rxn00165_c0: L-serine ammonia-lyase | L-Serine → Pyruvate + NH3 | cytosol | 4.3.1.19, 4.2.1.16 | - | -
rxn00737_c0: L-threonine ammonia-lyase (2-oxobutanoate-forming) | L-Threonine → NH3 + 2-Oxobutyrate | cytosol | 4.3.1.19, 4.2.1.16 | NC_019748_1_3837182_3835674 | -
rxn02812_c0: ATP:branched-chain-fatty-acid 1-phosphotransferase | H+ + ATP + Isobutyrate ⇌ ADP + 2-Methylpropionyl phosphate | cytosol | 2.7.2.7, 2.7.2.1, 2.7.2.15, 2.7.2.14 | NC_019748_1_1037793_1036585 | -